One subsystem of SRR9274620.asm1 (Gibbons-Lab/2021_microbiome_course_data), a genome-scale metabolic model of an organism or community that the file does not name: 12 reactions and 18 genes.
The model file names no subsystems; reactions are grouped by the subsystem or pathway that their identifiers have in BiGG, VMH, KEGG or MetaCyc, so a group may be only a fragment of its pathway.

1. L-arginine transport via ABC system, EC 3.6.3.21
   L-Arginine [extracellular space] + ATP [cytosol] + H2O [cytosol] -> ADP [cytosol] + L-Arginine [cytosol] + H+ [cytosol] + Phosphate [cytosol]
   Genes: k141_37_109 or k141_37_381 or k141_37_382 or k141_37_484 or (k141_37_380 and k141_37_382) or (k141_37_379 and k141_37_381 and k141_37_382)

2. L-asparagine transport via ABC system
   L-Asparagine [extracellular space] + ATP [cytosol] + H2O [cytosol] -> ADP [cytosol] + L-Asparagine [cytosol] + H+ [cytosol] + Phosphate [cytosol]
   Genes: k141_37_109 or k141_37_381 or k141_37_382 or k141_37_484

3. Glycine transport via ABC system
   ATP [cytosol] + Glycine [extracellular space] + H2O [cytosol] -> ADP [cytosol] + Glycine [cytosol] + H+ [cytosol] + Phosphate [cytosol]
   Genes: k141_37_109 or k141_37_381 or k141_37_382 or k141_37_484

4. L-lysine transport via ABC system, EC 3.6.3.21
   ATP [cytosol] + H2O [cytosol] + L-Lysine [extracellular space] -> ADP [cytosol] + H+ [cytosol] + L-Lysine [cytosol] + Phosphate [cytosol]
   Genes: k141_37_109 or k141_37_381 or k141_37_382 or k141_37_455 or k141_37_484

5. NAabc
   ATP [cytosol] + H2O [cytosol] + Sodium [extracellular space] -> ADP [cytosol] + H+ [cytosol] + Sodium [cytosol] + Phosphate [cytosol]
   Genes: k141_32_64 or k141_34_222 or k141_34_233

6. NO3abc
   ATP [cytosol] + H2O [cytosol] + Nitrate [extracellular space] -> ADP [cytosol] + H+ [cytosol] + Nitrate [cytosol] + Phosphate [cytosol]
   Genes: k141_34_84

7. PHEabc
   ATP [cytosol] + H2O [cytosol] + L-Phenylalanine [extracellular space] -> ADP [cytosol] + H+ [cytosol] + L-Phenylalanine [cytosol] + Phosphate [cytosol]
   Genes: k141_37_109 or k141_37_381 or k141_37_382 or k141_37_484

8. Raffinose transport via ABC system (import)
   ATP [cytosol] + H2O [cytosol] + Raffinose [extracellular space] -> ADP [cytosol] + H+ [cytosol] + Phosphate [cytosol] + Raffinose [cytosol]
   Genes: k141_33_41 and k141_33_42

9. L-serine transport via ABC system
   ATP [cytosol] + H2O [cytosol] + L-Serine [extracellular space] -> ADP [cytosol] + H+ [cytosol] + Phosphate [cytosol] + L-Serine [cytosol]
   Genes: k141_37_109 or k141_37_381 or k141_37_382 or k141_37_484

10. L-threonine transport via ABC system
   ATP [cytosol] + H2O [cytosol] + L-Threonine [extracellular space] -> ADP [cytosol] + H+ [cytosol] + Phosphate [cytosol] + L-Threonine [cytosol]
   Genes: k141_37_109 or k141_37_381 or k141_37_382 or k141_37_484 or (k141_37_512 and k141_37_513 and k141_37_514 and k141_37_515 and k141_37_516)

11. TRPabc
   ATP [cytosol] + H2O [cytosol] + L-Tryptophan [extracellular space] -> ADP [cytosol] + H+ [cytosol] + Phosphate [cytosol] + L-Tryptophan [cytosol]
   Genes: k141_37_109 or k141_37_381 or k141_37_382 or k141_37_484

12. TYRabc
   ATP [cytosol] + H2O [cytosol] + L-Tyrosine [extracellular space] -> ADP [cytosol] + H+ [cytosol] + Phosphate [cytosol] + L-Tyrosine [cytosol]
   Genes: k141_37_109 or k141_37_381 or k141_37_382 or k141_37_484

Genes: k141_37_109, k141_37_381, k141_37_382, k141_37_484, k141_37_380, k141_37_379, k141_37_455, k141_32_64, k141_34_222, k141_34_233, k141_34_84, k141_33_41, k141_33_42, k141_37_512, k141_37_513, k141_37_514, k141_37_515, k141_37_516

Subsystem: ATP-driven transport